Fatty acid biosynthesis in Parageobacillus toebii
Subsystem of Parageobacillus_toebii_MAG_02__testmultiplegenomes_RAST_fbamodel_SEED_model (TheMEMOLab/SalmonMicrobialGenomeAtlas_SMGA), a genome-scale metabolic model of Parageobacillus toebii. It holds 33 reactions and 17 genes.
The model file names no subsystems; reactions are grouped by the subsystem or pathway that their identifiers have in BiGG, VMH, KEGG or MetaCyc, so a group may be only a fragment of its pathway.

reaction | equation | compartment | EC | gene rule | PMID
Butyryl acyl carrier protein malonyl CoA C acyltransferasedecarboxylating oxoacyl and enoyl reducing and thioester hydrolysing | NADPH + 2 H+ + But-2-enoyl-[acyl-carrier protein] => NADP + Butyryl-ACP | cytosol_0 | 1.3.1.10 | Parageobacillus_toebii_MAG_02__testmultiplegenomes.RAST.CDS.889 | -
butyryl acyl carrier protein malonyl acyl carrier protein C acyltransferase decarboxylating | Butyryl-ACP + Malonyl-acyl-carrierprotein- => CO2 + 3-Oxohexanoyl-[acp] + ACP | cytosol_0 | 2.3.1.179, 2.3.1.180, 2.3.1.41 | Parageobacillus_toebii_MAG_02__testmultiplegenomes.RAST.CDS.37 | -
(3R)-3-Hydroxyhexanoyl-[acyl-carrier-protein]:NADP+ oxidoreductase | NADP + D-3-Hydroxyhexanoyl-[acp] <=> NADPH + 3-Oxohexanoyl-[acp] | cytosol_0 | 1.1.1.100, 2.3.1.85, 2.3.1.86 | Parageobacillus_toebii_MAG_02__testmultiplegenomes.RAST.CDS.3295 | -
Acyl carrier protein acetyltransferase | CoA + H+ + hexadecanoyl-acp <=> Palmitoyl-CoA + ACP | cytosol_0 | - | Parageobacillus_toebii_MAG_02__testmultiplegenomes.RAST.CDS.3296 | -
Malonyl CoA acyl carrier protein S malonyltransferase | H+ + Malonyl-CoA + ACP <=> CoA + Malonyl-acyl-carrierprotein- | cytosol_0 | 2.3.1.39, 2.3.1.85, 2.3.1.86 | Parageobacillus_toebii_MAG_02__testmultiplegenomes.RAST.CDS.3294 or Parageobacillus_toebii_MAG_02__testmultiplegenomes.RAST.CDS.3296 | -
hexanoyl acyl carrier protein malonyl acyl carrier protein C acyltransferase decarboxylating | H+ + Hexanoyl-ACP + Malonyl-acyl-carrierprotein- => CO2 + 3-oxooctanoyl-acp + ACP | cytosol_0 | 2.3.1.179, 2.3.1.180, 2.3.1.41 | Parageobacillus_toebii_MAG_02__testmultiplegenomes.RAST.CDS.37 | -
(3R)-3-Hydroxyoctanoyl-[acyl-carrier-protein]:NADP+ oxidoreductase | NADP + (R)-3-Hydroxyoctanoyl-[acyl-carrier protein] <=> NADPH + H+ + 3-oxooctanoyl-acp | cytosol_0 | 1.1.1.100, 2.3.1.85, 2.3.1.86 | Parageobacillus_toebii_MAG_02__testmultiplegenomes.RAST.CDS.3295 | -
acetyl-CoA:[acyl-carrier-protein] S-acetyltransferase | Acetyl-CoA + ACP <=> CoA + Acetyl-ACP | cytosol_0 | 2.3.1.179, 2.3.1.180, 2.3.1.38 | Parageobacillus_toebii_MAG_02__testmultiplegenomes.RAST.CDS.3294 | -
Acyl acyl carrier protein malonyl acyl carrier protein C acyltransferase decarboxylating | Malonyl-acyl-carrierprotein- + Acetyl-ACP => CO2 + Acetoacetyl-ACP + ACP | cytosol_0 | 2.3.1.179, 2.3.1.180, 2.3.1.41 | Parageobacillus_toebii_MAG_02__testmultiplegenomes.RAST.CDS.37 | -
(3R)-3-Hydroxybutanoyl-[acyl-carrier protein]:NADP+ oxidoreductase | NADP + (R)-3-Hydroxybutanoyl-[acyl-carrier protein] <=> NADPH + Acetoacetyl-ACP | cytosol_0 | 1.1.1.100, 2.3.1.85, 2.3.1.86 | Parageobacillus_toebii_MAG_02__testmultiplegenomes.RAST.CDS.3295 | -
FabH | Acetyl-CoA + Malonyl-acyl-carrierprotein- => CoA + CO2 + Acetoacetyl-ACP | cytosol_0 | 2.3.1.180 | Parageobacillus_toebii_MAG_02__testmultiplegenomes.RAST.CDS.38 | -
Decanoyl acyl carrier protein malonyl acyl carrier protein C acyltransferase decarboxylating | Decanoyl-ACP + Malonyl-acyl-carrierprotein- => CO2 + 3-oxododecanoyl-acp + ACP | cytosol_0 | 2.3.1.179, 2.3.1.180, 2.3.1.41 | Parageobacillus_toebii_MAG_02__testmultiplegenomes.RAST.CDS.37 | -
(3R)-3-Hydroxydodecanoyl-[acyl-carrier-protein]:NADP+ oxidoreductase | NADP + D-3-Hydroxydodecanoyl-[acp] <=> NADPH + 3-oxododecanoyl-acp | cytosol_0 | 1.1.1.100, 2.3.1.85, 2.3.1.86 | Parageobacillus_toebii_MAG_02__testmultiplegenomes.RAST.CDS.3295 | -
dodecanoyl acyl carrier protein malonyl acyl carrier protein C acyltransferase decarboxylating | Dodecanoyl-ACP + Malonyl-acyl-carrierprotein- => CO2 + 3-oxotetradecanoyl-acp + ACP | cytosol_0 | 2.3.1.179, 2.3.1.180, 2.3.1.41 | Parageobacillus_toebii_MAG_02__testmultiplegenomes.RAST.CDS.37 | -
3R 3 Hydroxytetradecanoyl acyl carrier protein NADP plus oxidoreductase | NADP + HMA <=> NADPH + 3-oxotetradecanoyl-acp | cytosol_0 | 1.1.1.100, 2.3.1.85, 2.3.1.86 | Parageobacillus_toebii_MAG_02__testmultiplegenomes.RAST.CDS.3295 | -
Tetradecanoyl acyl carrier protein malonyl acyl carrier protein C acyltransferase decarboxylating | Myristoyl-ACP + Malonyl-acyl-carrierprotein- => CO2 + 3-oxohexadecanoyl-acp + ACP | cytosol_0 | 2.3.1.179, 2.3.1.180, 2.3.1.41 | Parageobacillus_toebii_MAG_02__testmultiplegenomes.RAST.CDS.37 | -
(3R)-3-Hydroxypalmitoyl-[acyl-carrier-protein]:NADP+ oxidoreductase | NADP + R-3-hydroxypalmitoyl-acyl-carrierprotein- <=> NADPH + 3-oxohexadecanoyl-acp | cytosol_0 | 1.1.1.100, 2.3.1.85, 2.3.1.86 | Parageobacillus_toebii_MAG_02__testmultiplegenomes.RAST.CDS.3295 | -
Octanoyl acyl carrier protein malonyl acyl carrier protein C acyltransferase decarboxylating | Octanoyl-ACP + Malonyl-acyl-carrierprotein- => CO2 + 3-oxodecanoyl-acp + ACP | cytosol_0 | 2.3.1.179, 2.3.1.180, 2.3.1.41 | Parageobacillus_toebii_MAG_02__testmultiplegenomes.RAST.CDS.37 | -
(3R)-3-Hydroxydecanoyl-[acyl-carrier-protein]:NADP+ oxidoreductase | NADP + (R)-3-Hydroxydecanoyl-[acyl-carrier protein] <=> NADPH + H+ + 3-oxodecanoyl-acp | cytosol_0 | 1.1.1.100, 2.3.1.85, 2.3.1.86 | Parageobacillus_toebii_MAG_02__testmultiplegenomes.RAST.CDS.3295 | -
Dodecanoyl acyl carrier protein malonyl CoA C acyltransferasedecarboxylating oxoacyl and enoyl reducing | NADH + 2 H+ + (2E)-Dodecenoyl-[acp] => NAD + Dodecanoyl-ACP | cytosol_0 | 1.3.1.9, 2.3.1.86 | Parageobacillus_toebii_MAG_02__testmultiplegenomes.RAST.CDS.1490 | -
Tetradecanoyl acyl carrier protein malonyl CoA C acyltransferasedecarboxylating oxoacyl and enoyl reducing and thioester hydrolysing | NADPH + 2 H+ + (2E)-Tetradecenoyl-[acp] => NADP + Myristoyl-ACP | cytosol_0 | 1.3.1.10, 2.3.1.85 | Parageobacillus_toebii_MAG_02__testmultiplegenomes.RAST.CDS.889 | -
Decanoyl acyl carrier protein malonyl CoA C acyltransferasedecarboxylating oxoacyl and enoyl reducing | NADH + 2 H+ + (2E)-Decenoyl-[acp] => NAD + Decanoyl-ACP | cytosol_0 | 1.3.1.9, 2.3.1.86 | Parageobacillus_toebii_MAG_02__testmultiplegenomes.RAST.CDS.1490 | -
Decanoyl acyl carrier protein malonyl CoA C acyltransferasedecarboxylating oxoacyl and enoyl reducing and thioester hydrolysing | NADPH + 2 H+ + (2E)-Decenoyl-[acp] => NADP + Decanoyl-ACP | cytosol_0 | 1.3.1.10, 2.3.1.85 | Parageobacillus_toebii_MAG_02__testmultiplegenomes.RAST.CDS.889 | -
Butyryl acyl carrier protein malonyl CoA C acyltransferasedecarboxylating oxoacyl and enoyl reducing | NADH + 2 H+ + But-2-enoyl-[acyl-carrier protein] => NAD + Butyryl-ACP | cytosol_0 | 1.3.1.9, 2.3.1.86 | Parageobacillus_toebii_MAG_02__testmultiplegenomes.RAST.CDS.1490 | -
Hexanoyl acyl carrier protein oxoacyl and enoyl reducing and thioester hydrolysing | NADPH + H+ + (2E)-Hexenoyl-[acp] => NADP + Hexanoyl-ACP | cytosol_0 | 1.3.1.10, 1.3.1.39, 2.3.1.85 | Parageobacillus_toebii_MAG_02__testmultiplegenomes.RAST.CDS.889 | -
Octanoyl acyl carrier protein malonyl CoA C acyltransferasedecarboxylating oxoacyl and enoyl reducing | NADH + H+ + (2E)-Octenoyl-[acp] => NAD + Octanoyl-ACP | cytosol_0 | 1.3.1.9, 2.3.1.86 | Parageobacillus_toebii_MAG_02__testmultiplegenomes.RAST.CDS.1490 | -
Palmitate:CoA ligase (AMP-forming) | ATP + CoA + Palmitate => PPi + AMP + H+ + Palmitoyl-CoA | cytosol_0 | 6.2.1.3 | Parageobacillus_toebii_MAG_02__testmultiplegenomes.RAST.CDS.2962 or Parageobacillus_toebii_MAG_02__testmultiplegenomes.RAST.CDS.472 or Parageobacillus_toebii_MAG_02__testmultiplegenomes.RAST.CDS.2961 or Parageobacillus_toebii_MAG_02__testmultiplegenomes.RAST.CDS.602 or Parageobacillus_toebii_MAG_02__testmultiplegenomes.RAST.CDS.2965 or Parageobacillus_toebii_MAG_02__testmultiplegenomes.RAST.CDS.2548 or Parageobacillus_toebii_MAG_02__testmultiplegenomes.RAST.CDS.1480 | -
Acetyl-CoA:carbon-dioxide ligase (ADP-forming) | ATP + Acetyl-CoA + H2CO3 => ADP + Phosphate + H+ + Malonyl-CoA | cytosol_0 | 6.4.1.2 | (Parageobacillus_toebii_MAG_02__testmultiplegenomes.RAST.CDS.3448 or Parageobacillus_toebii_MAG_02__testmultiplegenomes.RAST.CDS.2458) or (Parageobacillus_toebii_MAG_02__testmultiplegenomes.RAST.CDS.3447 or Parageobacillus_toebii_MAG_02__testmultiplegenomes.RAST.CDS.2458) | -
Dodecanoyl acyl carrier protein malonyl CoA C acyltransferasedecarboxylating oxoacyl and enoyl reducing and thioester hydrolysing | NADPH + 2 H+ + (2E)-Dodecenoyl-[acp] => NADP + Dodecanoyl-ACP | cytosol_0 | 1.3.1.10, 1.3.1.39, 2.3.1.85 | Parageobacillus_toebii_MAG_02__testmultiplegenomes.RAST.CDS.889 | -
Hexadecanoyl acyl carrier protein malonyl CoA C acyltransferasedecarboxylating oxoacyl and enoyl reducing | NADH + H+ + (2E)-Hexadecenoyl-[acp] => NAD + hexadecanoyl-acp | cytosol_0 | 1.3.1.9, 2.3.1.86 | Parageobacillus_toebii_MAG_02__testmultiplegenomes.RAST.CDS.1490 | -
Tetradecanoyl acyl carrier protein malonyl CoA C acyltransferasedecarboxylating oxoacyl and enoyl reducing | NADH + 2 H+ + (2E)-Tetradecenoyl-[acp] => NAD + Myristoyl-ACP | cytosol_0 | 1.3.1.9, 2.3.1.86 | Parageobacillus_toebii_MAG_02__testmultiplegenomes.RAST.CDS.1490 | -
Octanoyl acyl carrier protein malonyl CoA C acyltransferasedecarboxylating oxoacyl and enoyl reducing and thioester hydrolysing | NADPH + H+ + (2E)-Octenoyl-[acp] => NADP + Octanoyl-ACP | cytosol_0 | 1.3.1.10, 1.3.1.39, 2.3.1.85 | Parageobacillus_toebii_MAG_02__testmultiplegenomes.RAST.CDS.889 | -
Hexanoyl acyl carrier protein malonyl CoA C acyltransferasedecarboxylating oxoacyl and enoyl reducing | NADH + H+ + (2E)-Hexenoyl-[acp] => NAD + Hexanoyl-ACP | cytosol_0 | 1.3.1.9, 2.3.1.86 | Parageobacillus_toebii_MAG_02__testmultiplegenomes.RAST.CDS.1490 | -